Cardiolipin Biosynthesis CL(a-13:0/i-22:0/i-16:0/i-18:0) (SMP0048669, PW049576)

Organism: Homo sapiens
Category: Disease

Description:
Cardiolipin (CL) is an important component of the inner mitochondrial membrane where it constitutes about 20% of the total lipid composition. It is essential for the optimal function of numerous enzymes that are involved in mitochondrial energy metabolism. (Wikipedia) Cardiolipin biosynthesis occurs mainly in the mitochondria, but there also exists an alternative synthesis route for CDP-diacylglycerol that takes place in the endoplasmic reticulum. This second route may supplement this pathway. All membrane-localized enzymes are coloured dark green in the image. First, dihydroxyacetone phosphate (or glycerone phosphate) from glycolysis is used by the cytosolic enzyme glycerol-3-phosphate dehydrogenase [NAD(+)] to synthesize sn-glycerol 3-phosphate. Second, the mitochondrial outer membrane enzyme glycerol-3-phosphate acyltransferase esterifies an acyl-group to the sn-1 position of sn-glycerol 3-phosphate to form 1-acyl-sn-glycerol 3-phosphate (lysophosphatidic acid or LPA). Third, the enzyme 1-acyl-sn-glycerol-3-phosphate acyltransferase converts LPA into phosphatidic acid (PA or 1,2-diacyl-sn-glycerol 3-phosphate) by esterifying an acyl-group to the sn-2 position of the glycerol backbone. PA is then transferred to the inner mitochondrial membrane to continue cardiolipin synthesis. Fourth, magnesium-dependent phosphatidate cytidylyltransferase catalyzes the conversion of PA into CDP-diacylglycerol. Fifth, CDP-diacylglycerol--glycerol-3-phosphate 3-phosphatidyltransferase synthesizes phosphatidylglycerophosphate (PGP). Sixth, phosphatidylglycerophosphatase and protein-tyrosine phosphatase dephosphorylates PGP to form phosphatidylglycerol (PG). Last, cardiolipin synthase catalyzes the synthesis of cardiolipin by transferring a phosphatidyl group from a second CDP-diacylglycerol to PG. It requires a divalent metal cation cofactor. Newly synthesized cardiolipins undergo remodeling, a process carried out by the enzyme tafazzin. A mutated tafazzin gene disrupts this post-synthetic remodeling and causes Barth syndrome (BTHS), an X-linked human disease (PMID: 16973164). BTHS patients seem to lack acyl specificity and consequently, many potential cardiolipin species can exist (PMID: 16226238).

Reactions:
1. NADH + Dihydroxyacetone phosphate + Hydrogen Ion => NAD + Glycerol 3-phosphate; enzyme: Glycerol-3-phosphate dehydrogenase [NAD(+)], cytoplasmic (GPD1)
2. Anteisotridecanoyl-CoA + Glycerol 3-phosphate => Coenzyme A + LPA(a-13:0/0:0); enzyme: Glycerol-3-phosphate acyltransferase 1, mitochondrial (GPAM)
3. LPA(a-13:0/0:0) + Isodocosanoyl-CoA => Coenzyme A + PA(a-13:0/i-22:0); enzyme: 1-acyl-sn-glycerol-3-phosphate acyltransferase epsilon (AGPAT5)
4. Cytidine triphosphate + PA(a-13:0/i-22:0) => CDP-DG(a-13:0/i-22:0) + Pyrophosphate; enzyme: Phosphatidate cytidylyltransferase 2 (CDS2); EC 2.7.7.41
5. CDP-DG(a-13:0/i-22:0) + Glycerol 3-phosphate => PGP(a-13:0/i-22:0) + Cytidine monophosphate; enzyme: CDP-diacylglycerol--glycerol-3-phosphate 3-phosphatidyltransferase, mitochondrial (PGS1); EC 2.7.8.5
6. PGP(a-13:0/i-22:0) + Water => PG(a-13:0/i-22:0) + Phosphate; enzyme: Phosphatidylglycerophosphatase and protein-tyrosine phosphatase 1 (PTPMT1)
7. PG(a-13:0/i-22:0) + CDP-DG(i-16:0/i-18:0) => Cytidine monophosphate + CL(a-13:0/i-22:0/i-16:0/i-18:0); enzyme: Cardiolipin synthase (CRLS1)

Linked pathways:
Glycolysis via Dihydroxyacetone phosphate

Proteins:
Phosphatidate cytidylyltransferase 2 (CDS2, O95674); Cardiolipin synthase (CRLS1, Q9UJA2); CDP-diacylglycerol--glycerol-3-phosphate 3-phosphatidyltransferase, mitochondrial (PGS1, Q32NB8); Glycerol-3-phosphate acyltransferase 1, mitochondrial (GPAM, Q9HCL2); Glycerol-3-phosphate dehydrogenase [NAD(+)], cytoplasmic (GPD1, P21695); Phosphatidylglycerophosphatase and protein-tyrosine phosphatase 1 (PTPMT1, Q8WUK0); 1-acyl-sn-glycerol-3-phosphate acyltransferase epsilon (AGPAT5, Q9NUQ2)

Metabolites:
Anteisotridecanoyl-CoA; CDP-DG(a-13:0/i-22:0); CDP-DG(i-16:0/i-18:0); CL(a-13:0/i-22:0/i-16:0/i-18:0); Coenzyme A; Cytidine monophosphate; Cytidine triphosphate; Dihydroxyacetone phosphate; Glycerol 3-phosphate; Hydrogen Ion; Isodocosanoyl-CoA; LPA(a-13:0/0:0); NAD; NADH; PA(a-13:0/i-22:0); PG(a-13:0/i-22:0); PGP(a-13:0/i-22:0); Phosphate; Pyrophosphate; Water

References:
PMID 16678169, PMID 21173190, PMID 22409430, PMID 18238778, PMID 16460752, PMID 24549054, PMID 7772607, PMID 14702039, PMID 17974005